One subsystem of BbovisT2Bo (maureencarey/paradigm), a genome-scale metabolic model of an organism or community that the file does not name: 4 reactions and 3 genes.
The model file names no subsystems; reactions are grouped by the subsystem or pathway that their identifiers have in BiGG, VMH, KEGG or MetaCyc, so a group may be only a fragment of its pathway.

1. Glutaryl-CoA synthetase, EC 6.2.1.6
   ATP + CoA + Glutarate => ADP + Glutaryl-CoA mitochondria + Phosphate  (cytosol)
   Genes: BBOV_III007780-t26_1-p1

2. 2 Oxoadipatelipoamde 2 oxidoreductase decarboxylating and acceptor succinylating, EC 1.2.4.2
   2 Oxoadipate + H+ + Lipoamide => S-Glutaryldihydrolipoamide + CO2  (cytosol)
   Genes: BBOV_IV004840-t26_1-p1

3. Glutaryl CoAdihydrolipoamide S succinyltransferase, EC 2.3.1.61
   S-Glutaryldihydrolipoamide + CoA => Dihydrolipoamide + Glutaryl-CoA mitochondria  (cytosol)
   Genes: BBOV_I002070-t26_1-p1

4. 2 aminoadipate transaminase, EC 2.6.1.39
   2 Oxoadipate + L-Glutamate => L 2 Aminoadipate + 2-Oxoglutarate  (cytosol)

Genes: BBOV_I002070-t26_1-p1, BBOV_III007780-t26_1-p1, BBOV_IV004840-t26_1-p1

Subsystem: Lysine metabolism